A KEGG organism pathway
Organism: Leptospira interrogans serovar Lai IPAV (Prokaryotes > Bacteria > Spirochaetota > Leptospira)
Genes are placed on KEGG's reference pathway by orthology. The organism may not use every step.

Interactions and regulation (reference wiring, genes placed by orthology)
Key: -> activation, -| inhibition, => induced expression, =| repressed expression, --- binding, -+- dissociation, ..> indirect effect, -/- lost interaction, ... state change.
acrB --- LIF_A0778 [tolC] group (LIF_A0778 [tolC], LIF_A0891 [tolC], LIF_A2993 [tolC], LIF_A3136 [tolC])
lpxA -> KDO2-lipid A

Genes
amiC (LIF_A2754): N-acetylmuramoyl-L-alanine amidase [K01448; EC 3.5.1.28]
degQ (LIF_A0662): trypsin-like serine protease [K04771; EC 3.4.21.107]
acrB (LIF_A0453): cation/multidrug efflux pump [K18138]
acrB (LIF_A3076): cation/multidrug efflux pump [K18138]
acrB (LIF_A3135): cation/multidrug efflux pump [K18138]
LIF_A0778: TolC-like outer membrane efflux protein [K12340]
LIF_A0891: cytoplasmic membrane protein [K12340]
LIF_A2993: TolC-like outer membrane protein [K12340]
LIF_A3136: TolC family protein [K12340]
lpxA (LIF_A3155): UDP-N-acetylglucosamine acyltransferase [K00677; EC 2.3.1.129]

Name of this pathway: Cationic antimicrobial peptide (CAMP) resistance - Leptospira interrogans serovar Lai IPAV
KEGG pathway lie01503
Class: Human Diseases > Drug resistance: antimicrobial
